Clostridium difficile 630 (csbl/Jenior_CdifficileGENRE_2021): Reactions with no subsystem (part 1 of 2)
Organism: Clostridioides difficile 630
279 reactions and 152 genes.

- H2O + N-Acyl-L-aspartate <-> L-Aspartate + Carboxylic acid in the cytosol. N-Acyl-L-aspartate amidohydrolase (EC 3.5.1.15), encoded by 272563_._8_._peg_._1472.
- H2O + gly-asp-L <-> Glycine + L-Aspartate in the cytosol. aminopeptidase (EC 3.4.13.18), encoded by (272563_._8_._peg_._106 or 272563_._8_._peg_._1673) or 272563_._8_._peg_._1365 or (272563_._8_._peg_._2464 or 272563_._8_._peg_._2607 or 272563_._8_._peg_._2736).
- H2O + Gly-Phe <-> Glycine + L-Phenylalanine in the cytosol. Gly-Phe aminopeptidase (EC 3.4.11.2), encoded by (272563_._8_._peg_._106 or 272563_._8_._peg_._1673) or 272563_._8_._peg_._1365 or (272563_._8_._peg_._2464 or 272563_._8_._peg_._2607 or 272563_._8_._peg_._2736).
- H2O + L-alanylglycine <-> Glycine + L-Alanine in the cytosol. aminopeptidase (EC 3.4.13.18), encoded by (272563_._8_._peg_._106 or 272563_._8_._peg_._1673) or 272563_._8_._peg_._1365 or (272563_._8_._peg_._2464 or 272563_._8_._peg_._2607 or 272563_._8_._peg_._2736).
- H2O + Gly-Tyr <-> Glycine + L-Tyrosine in the cytosol. Gly-Try aminopeptidase (EC 3.4.11.2), encoded by (272563_._8_._peg_._106 or 272563_._8_._peg_._1673) or 272563_._8_._peg_._1365 or (272563_._8_._peg_._2464 or 272563_._8_._peg_._2607 or 272563_._8_._peg_._2736).
- H2O + Gly-Gln <-> Glycine + L-Glutamine in the cytosol. aminopeptidase (EC 3.4.13.18), encoded by (272563_._8_._peg_._106 or 272563_._8_._peg_._1673) or 272563_._8_._peg_._1365 or (272563_._8_._peg_._2464 or 272563_._8_._peg_._2607 or 272563_._8_._peg_._2736).
- H2O + Gly-Cys <-> Glycine + L-Cysteine in the cytosol. Gly-Cys aminopeptidase (EC 3.4.11.2), encoded by (272563_._8_._peg_._106 or 272563_._8_._peg_._1673) or 272563_._8_._peg_._1365 or (272563_._8_._peg_._2464 or 272563_._8_._peg_._2607 or 272563_._8_._peg_._2736).
- H2O + gly-glu-L <-> L-Glutamate + Glycine in the cytosol. methionyl aminopeptidase, encoded by (272563_._8_._peg_._106 or 272563_._8_._peg_._1673) or 272563_._8_._peg_._1365 or (272563_._8_._peg_._2464 or 272563_._8_._peg_._2607 or 272563_._8_._peg_._2736).
- ATP + L-Glutamate + 10-Formyltetrahydrofolate -> ADP + Phosphate + H+ + 10-Formyl-THF-L-glutamate in the cytosol. 10-Formyltetrahydrofolate:L-glutamate ligase (ADP-forming) (EC 6.3.2.12, 6.3.2.17), encoded by 272563_._8_._peg_._3406 and 272563_._8_._peg_._3406.
- H2O + ala-L-glu-L <-> L-Glutamate + L-Alanine in the cytosol. methionyl aminopeptidase, encoded by (272563_._8_._peg_._106 or 272563_._8_._peg_._1673) or 272563_._8_._peg_._1365 or (272563_._8_._peg_._2464 or 272563_._8_._peg_._2607 or 272563_._8_._peg_._2736).
- 2-Oxoglutarate + 4-Hydroxy-L-glutamate <-> L-Glutamate + 4-Hydroxy-2-oxoglutarate in the cytosol. 4-Hydroxy-L-glutamate:2-oxoglutarate aminotransferase (EC 2.6.1.23), encoded by 272563_._8_._peg_._1124 or 272563_._8_._peg_._122 or 272563_._8_._peg_._1479 or 272563_._8_._peg_._2369 or 272563_._8_._peg_._2400 or 272563_._8_._peg_._2499 or 272563_._8_._peg_._2606 or 272563_._8_._peg_._2955 or 272563_._8_._peg_._3510 or 272563_._8_._peg_._3606.
- L-Glutamate + H+ + L-3-Cyanoalanine -> H2O + CO2 + gamma-Glutamyl-3-aminopropiononitrile in the cytosol. gamma-glutamyltranspeptidase family protein (EC 2.3.2.2), encoded by 272563_._8_._peg_._1610.
- ATP + L-Glutamate + H+ -> ADP + L-Glutamyl 1-phosphate in the cytosol. ATP:L-glutamate 1-phosphotransferase (EC 2.7.2.13), encoded by 272563_._8_._peg_._3324.
- H2O + 39.94 ATP + 0.517 L-Glutamate + 0.442 Glycine + 0.375 L-Alanine + 0.637 L-Lysine + 0.399 L-Aspartate + 0.225 L-Arginine + 0.167 L-Glutamine + 0.457 L-Serine + 0.19 L-Methionine + 0.043 L-Tryptophan + 0.304 L-Phenylalanine + 0.286 L-Tyrosine + 0.087 L-Cysteine + 0.636 L-Leucine + 0.095 L-Histidine + 0.192 L-Proline + 0.441 L-Asparagine + 0.462 L-Valine + 0.344 L-Threonine + 0.693 L-Isoleucine -> 39.94 ADP + 39.94 Phosphate + Protein biosynthesis in the cytosol. Protein biosynthesis, no gene assigned.
- 0.24 Cell Wall polymer + 0.2 Cofactor Pool + 40 H2O + 40 ATP + 0.07 Lipid + 0.4 Protein biosynthesis + 0.03 DNA replication + 0.12 RNA transcription -> 40 ADP + 40 Phosphate + Biomass in the cytosol. Biomass Reaction, no gene assigned.
- H2O + ala-L-Thr-L <-> L-Alanine + L-Threonine in the cytosol. methionyl aminopeptidase, encoded by (272563_._8_._peg_._106 or 272563_._8_._peg_._1673) or 272563_._8_._peg_._1365 or (272563_._8_._peg_._2464 or 272563_._8_._peg_._2607 or 272563_._8_._peg_._2736).
- H2O + Ala-Gln <-> L-Alanine + L-Glutamine in the cytosol. aminopeptidase (EC 3.4.13.18), encoded by (272563_._8_._peg_._106 or 272563_._8_._peg_._1673) or 272563_._8_._peg_._1365 or (272563_._8_._peg_._2464 or 272563_._8_._peg_._2607 or 272563_._8_._peg_._2736).
- H2O + ala-L-asp-L <-> L-Alanine + L-Aspartate in the cytosol. aminopeptidase (EC 3.4.13.18), encoded by (272563_._8_._peg_._106 or 272563_._8_._peg_._1673) or 272563_._8_._peg_._1365 or (272563_._8_._peg_._2464 or 272563_._8_._peg_._2607 or 272563_._8_._peg_._2736).
- H2O + Ala-His <-> L-Alanine + L-Histidine in the cytosol. aminopeptidase (EC 3.4.13.18), encoded by (272563_._8_._peg_._106 or 272563_._8_._peg_._1673) or 272563_._8_._peg_._1365 or (272563_._8_._peg_._2464 or 272563_._8_._peg_._2607 or 272563_._8_._peg_._2736).
- H2O + H+ + met-L-ala-L <-> L-Alanine + L-Methionine in the cytosol. methionyl aminopeptidase, encoded by (272563_._8_._peg_._106 or 272563_._8_._peg_._1673) or 272563_._8_._peg_._1365 or (272563_._8_._peg_._2464 or 272563_._8_._peg_._2607 or 272563_._8_._peg_._2736).
- H2O + Gly-Met <-> Glycine + L-Methionine in the cytosol. aminopeptidase (EC 3.4.13.18), encoded by (272563_._8_._peg_._106 or 272563_._8_._peg_._1673) or 272563_._8_._peg_._1365 or (272563_._8_._peg_._2464 or 272563_._8_._peg_._2607 or 272563_._8_._peg_._2736).
- H2O + Gly-Leu <-> Glycine + L-Leucine in the cytosol. Gly-Leu aminopeptidase (EC 3.4.11.2), encoded by (272563_._8_._peg_._106 or 272563_._8_._peg_._1673) or 272563_._8_._peg_._1365 or (272563_._8_._peg_._2464 or 272563_._8_._peg_._2607 or 272563_._8_._peg_._2736).
- H2O + Glycodeoxycholate <-> Glycine + Deoxycholate in the cytosol. Glycodeoxycholate amidohydrolase (EC 3.5.1.24), encoded by 272563_._8_._peg_._1023 or 272563_._8_._peg_._1086 or 272563_._8_._peg_._1087 or 272563_._8_._peg_._1088 or 272563_._8_._peg_._1099 or 272563_._8_._peg_._121 or 272563_._8_._peg_._1370 or 272563_._8_._peg_._1993 or 272563_._8_._peg_._2299 or 272563_._8_._peg_._2302 or 272563_._8_._peg_._2520 or 272563_._8_._peg_._2862 or 272563_._8_._peg_._2888 or 272563_._8_._peg_._2911 or 272563_._8_._peg_._2913 or 272563_._8_._peg_._2916 or 272563_._8_._peg_._2918 or 272563_._8_._peg_._2921 or 272563_._8_._peg_._2922 or 272563_._8_._peg_._2923 or 272563_._8_._peg_._2926 or 272563_._8_._peg_._3024 or 272563_._8_._peg_._3343 or 272563_._8_._peg_._821.
- H2O + gly-asn-L <-> Glycine + L-Asparagine in the cytosol. methionyl aminopeptidase, encoded by (272563_._8_._peg_._106 or 272563_._8_._peg_._1673) or 272563_._8_._peg_._1365 or (272563_._8_._peg_._2464 or 272563_._8_._peg_._2607 or 272563_._8_._peg_._2736).
- Phosphate + Glycine + H+ + trdrd <-> H2O + NH3 + Acetylphosphate + trdox in the cytosol. Glycine reductase (EC 1.21.4.2), encoded by CD630_23540.
- H2O + Taurodeoxycholate <-> Taurine + Deoxycholate in the cytosol. Taurodeoxycholate amidohydrolase (EC 3.5.1.24), encoded by 272563_._8_._peg_._1023 or 272563_._8_._peg_._1086 or 272563_._8_._peg_._1087 or 272563_._8_._peg_._1088 or 272563_._8_._peg_._1099 or 272563_._8_._peg_._121 or 272563_._8_._peg_._1370 or 272563_._8_._peg_._1993 or 272563_._8_._peg_._2299 or 272563_._8_._peg_._2302 or 272563_._8_._peg_._2520 or 272563_._8_._peg_._2862 or 272563_._8_._peg_._2888 or 272563_._8_._peg_._2911 or 272563_._8_._peg_._2913 or 272563_._8_._peg_._2916 or 272563_._8_._peg_._2918 or 272563_._8_._peg_._2921 or 272563_._8_._peg_._2922 or 272563_._8_._peg_._2923 or 272563_._8_._peg_._2926 or 272563_._8_._peg_._3024 or 272563_._8_._peg_._3343 or 272563_._8_._peg_._821.
- H2O + 2 NAD + L-Histidinol <-> 2 NADH + 3 H+ + L-Histidine in the cytosol. L-Histidinol:NAD+ oxidoreductase (EC 1.1.1.23), encoded by 272563_._8_._peg_._1657.
- ATP + L-Tyrosine + L-Cysteine + 1-deoxy-D-xylulose5-phosphate -> H2O + CO2 + PPi + AMP + L-Alanine + 2 H+ + 4-Methyl-5--2-phosphoethyl-thiazole + 4-Hydroxy-benzylalcohol in the cytosol. thiazole phosphate synthesis, encoded by (272563_._8_._peg_._1344 or 272563_._8_._peg_._3176 or 272563_._8_._peg_._3846) and (272563_._8_._peg_._1781 or 272563_._8_._peg_._1782).
- ATP + CoA + fa6 -> PPi + AMP + fa6coa in the cytosol. FACOAL160(ISO) (EC 6.2.1.3), encoded by 272563_._8_._peg_._3114.
- CoA + 2 H+ + 14-methyl-pentadecanoyl-ACP <-> fa6coa + ACP in the cytosol. 14-methyl-pentadecanoyl-ACP:[acyl-carrier-protein] transferase (EC 2.3.1.0), encoded by 272563_._8_._peg_._1240.
- CoA + Myristoyl-ACP <-> Myristoyl-CoA + ACP in the cytosol. [Acyl-carrier-protein] acetyltransferase, encoded by 272563_._8_._peg_._1240.
- CoA + H+ + Octodecanoyl-ACP <-> strcoa + ACP in the cytosol. stearyl-ACP:[acyl-carrier-protein] transferase (EC 2.3.1.3), encoded by 272563_._8_._peg_._1240.
- CoA + 2 H+ + 13-methyl-tetra-decanoyl-ACP <-> fa3coa + ACP in the cytosol. 13-methyl-tetra-decanoyl-ACP:[acyl-carrier-protein] transferase (EC 2.3.1.0), encoded by 272563_._8_._peg_._1240.
- 2-Methylbutyryl-CoA + ACP <-> CoA + H+ + 2-methylbutyryl-ACP in the cytosol. 2-methylbutanoyl-CoA:[acyl-carrier-protein] transferase (EC 2.3.1.0), encoded by 272563_._8_._peg_._1240.
- Malonyl-acyl-carrierprotein- + 2-methylbutyryl-ACP -> CO2 + ACP + 4-methyl-3-oxo-hexanoyl-ACP in the cytosol. 4-methyl-3-oxo-hexanoyl-ACP:malonyl-[acyl-carrier-protein] C-acyltransferase (decarboxylating) (EC 2.3.1.0), encoded by 272563_._8_._peg_._1238 and 272563_._8_._peg_._1243.
- Isobutyryl-CoA + ACP <-> CoA + H+ + isobutyryl-ACP in the cytosol. 2-methylpropionyl-CoA:[acyl-carrier-protein] transferase (EC 2.3.1.0), encoded by 272563_._8_._peg_._1240.
- Malonyl-acyl-carrierprotein- + isobutyryl-ACP -> CO2 + ACP + 4-methyl-3-oxo-pentanoyl-ACP in the cytosol. 2-methylpropionyl-ACP:malonyl-[acyl-carrier-protein] C-acyltransferase (decarboxylating) (EC 2.3.1.0), encoded by 272563_._8_._peg_._1238 and 272563_._8_._peg_._1243.
- CoA + 2 H+ + 14-methyl-hexa-decanoyl-ACP <-> fa12coa + ACP in the cytosol. 14-methyl-hexa-decanoyl-ACP:[acyl-carrier-protein] transferase (EC 2.3.1.0), encoded by 272563_._8_._peg_._1240.
- CoA + 2 H+ + 12-methyl-tetra-decanoyl-ACP <-> fa4coa + ACP in the cytosol. 12-methyl-tetra-decanoyl-ACP:[acyl-carrier-protein] transferase (EC 2.3.1.0), encoded by 272563_._8_._peg_._1240.
- CoA + 2 H+ + 12-methyl-tridecanoyl-ACP <-> fa1coa + ACP in the cytosol. 12-methyl-tridecanoyl-ACP:[acyl-carrier-protein] transferase (EC 2.3.1.0), encoded by 272563_._8_._peg_._1240.
- CoA + 2 H+ + 15-methyl-hexa-decanoyl-ACP <-> fa11coa + ACP in the cytosol. 15-methyl-hexa-decanoyl-ACP:[acyl-carrier-protein] transferase (EC 2.3.1.0), encoded by 272563_._8_._peg_._1240.
- Isovaleryl-CoA + ACP <-> CoA + H+ + isovaleryl-ACP in the cytosol. 3-methylbutanoyl-CoA:[acyl-carrier-protein] transferase (EC 2.3.1.0), encoded by 272563_._8_._peg_._1240.
- Malonyl-acyl-carrierprotein- + isovaleryl-ACP -> CO2 + ACP + 5-methyl-3-oxo-hexanoyl-ACP in the cytosol. 3-methylbutanoyl-ACP:malonyl-[acyl-carrier-protein] C-acyltransferase (decarboxylating) (EC 2.3.1.0), encoded by 272563_._8_._peg_._1238 and 272563_._8_._peg_._1243.
- Citrate <-> Isocitrate in the cytosol. citrate hydroxymutase (EC 4.2.1.3), encoded by 272563_._8_._peg_._871.
- Malonyl-acyl-carrierprotein- + 7-methyl-octanoyl-ACP -> CO2 + ACP + 9-methyl-3-oxo-decanoyl-ACP in the cytosol. 7-methyl-octanoyl-ACP:malonyl-[acyl-carrier-protein] C-acyltransferase (decarboxylating) (EC 2.3.1.0), encoded by 272563_._8_._peg_._1238 and 272563_._8_._peg_._1243.
- Malonyl-acyl-carrierprotein- + 6-methyl-octanoyl-ACP -> CO2 + ACP + 8-methyl-3-oxo-decanoyl-ACP in the cytosol. 6-methyl-octanoyl-ACP:malonyl-[acyl-carrier-protein] C-acyltransferase (decarboxylating) (EC 2.3.1.0), encoded by 272563_._8_._peg_._1238 and 272563_._8_._peg_._1243.
- H2O + 1-Acyl-sn-glycero-3-phosphoethanolamine hexadec-9-enoyl <-> H+ + Glycerophosphoethanolamine + hexadecenoate in the cytosol. Lysophospholipase L1 (2-acylglycerophosphoethanolamine, n-C16:1) (periplasm) (EC 3.1.1.5), encoded by (272563_._8_._peg_._1647 or 272563_._8_._peg_._618) or 272563_._8_._peg_._1645.
- H2O + 2-Acyl-sn-glycero-3-phosphoethanolamine dodecanoyl <-> H+ + Glycerophosphoethanolamine + ddca in the cytosol. Lysophospholipase L2 (2-acylglycerophosphoethanolamine, n-C12:0) (EC 3.1.1.5), encoded by (272563_._8_._peg_._1647 or 272563_._8_._peg_._618) or 272563_._8_._peg_._1645.
- H2O + L-2-Lysophosphatidylethanolamine <-> H+ + Glycerophosphoethanolamine + octadecenoate in the cytosol. Lysophospholipase L1 (2-acylglycerophosphoethanolamine, n-C18:1) (periplasm) (EC 3.1.1.5), encoded by (272563_._8_._peg_._1647 or 272563_._8_._peg_._618) or 272563_._8_._peg_._1645.
- H2O + 2-Acyl-sn-glycero-3-phosphoethanolamine (n-C16:0) <-> H+ + Palmitate + Glycerophosphoethanolamine in the cytosol. Lysophospholipase L2 (2-acylglycerophosphoethanolamine, n-C16:0) (EC 3.1.1.5), encoded by (272563_._8_._peg_._1647 or 272563_._8_._peg_._618) or 272563_._8_._peg_._1645.
- H2O + 1-hexadecanoyl-sn-glycerol 3-phosphate <-> 2 H+ + Glycerol-3-phosphate + Palmitate in the cytosol. Lysophospholipase L1 (2-acylglycerophosphotidate, n-C16:0) (periplasm) (EC 3.1.1.5), encoded by (272563_._8_._peg_._1647 or 272563_._8_._peg_._618) or 272563_._8_._peg_._1645.
- Glycerol-3-phosphate + CDP-1,2-diisopentadecanoylglycerol <-> CMP + Diisopentadecanoylphosphatidylglycerophosphate in the cytosol. isopentadecanoyl-CDPdiacylglycerol:sn-glycerol-3-phosphate 3-phosphatidyltransferase (EC 2.7.8.5), encoded by 272563_._8_._peg_._1394.
- H2O + 2-dodecanoyl-sn-glycerol 3-phosphate <-> 2 H+ + Glycerol-3-phosphate + ddca in the cytosol. Lysophospholipase L2 (2-acylglycerophosphotidate, n-C12:0) (EC 3.1.1.5), encoded by (272563_._8_._peg_._1647 or 272563_._8_._peg_._618) or 272563_._8_._peg_._1645.
- H2O + 1-dodecanoyl-sn-glycerol 3-phosphate <-> H+ + Glycerol-3-phosphate + ddca in the cytosol. Lysophospholipase L1 (2-acylglycerophosphotidate, n-C12:0) (periplasm) (EC 3.1.1.5), encoded by (272563_._8_._peg_._1647 or 272563_._8_._peg_._618) or 272563_._8_._peg_._1645.
- H2O + 2-octadec-11-enoyl-sn-glycerol 3-phosphate <-> 2 H+ + Glycerol-3-phosphate + octadecenoate in the cytosol. Lysophospholipase L2 (2-acylglycerophosphotidate, n-C18:1) (EC 3.1.1.5), encoded by (272563_._8_._peg_._1647 or 272563_._8_._peg_._618) or 272563_._8_._peg_._1645.
- H2O + Glycerophosphoglycerol <-> H+ + Glycerol-3-phosphate + Glycerol in the cytosol. Glycerophosphodiester phosphodiesterase (Glycerophosphoglycerol) (EC 3.1.4.46), encoded by 272563_._8_._peg_._1473 or 272563_._8_._peg_._1743.
- H2O + 1-octadec-11-enoyl-sn-glycerol 3-phosphate <-> 2 H+ + Glycerol-3-phosphate + octadecenoate in the cytosol. Lysophospholipase L1 (2-acylglycerophosphotidate, n-C18:1) (periplasm) (EC 3.1.1.5), encoded by (272563_._8_._peg_._1647 or 272563_._8_._peg_._618) or 272563_._8_._peg_._1645.
- Glycerol-3-phosphate + CDP-1,2-dianteisopentadecanoylglycerol <-> CMP + Dianteisopentadecanoylphosphatidylglycerophosphate in the cytosol. anteisopentadecanoyl-CDPdiacylglycerol:sn-glycerol-3-phosphate 3-phosphatidyltransferase (EC 2.7.8.5), encoded by 272563_._8_._peg_._1394.
- Glycerol-3-phosphate + CDP-1,2-dihexadecanoylglycerol <-> CMP + Phosphatidylglycerophosphate dihexadecanoyl in the cytosol. Phosphatidylglycerol synthase (n-C16:0) (EC 2.7.8.5), encoded by 272563_._8_._peg_._1394.
- 0.007846 Phosphatidylglycerol dioctadecanoyl + 0.005699 Phosphatidylglycerophosphate ditetradecanoyl + 0.02308 Phosphatidylglycerophosphate dihexadecanoyl + 0.01447 Diglucosyl-1,2 dipalmitoylglycerol + 0.003517 Diglucosyl-1,2 dimyristoylglycerol + 0.01119 Monoglucosyl-1,2 dipalmitoylglycerol + 0.00276 Monoglucosyl-1,2 dimyristoylglycerol -> Lipid in the cytosol. Lipid composition, no gene assigned.
- Glycerol-3-phosphate + CDP-1,2-dioctadec-11-enoylglycerol <-> CMP + Phosphatidylglycerophosphate dioctadec-11-enoyl in the cytosol. Phosphatidylglycerol synthase (n-C18:1) (EC 2.7.8.5), encoded by 272563_._8_._peg_._1394.
- H2O + 2-octadecanoyl-sn-glycerol 3-phosphate <-> 2 H+ + Glycerol-3-phosphate + ocdca in the cytosol. Lysophospholipase L2 (2-acylglycerophosphotidate, n-C18:0) (EC 3.1.1.5), encoded by (272563_._8_._peg_._1647 or 272563_._8_._peg_._618) or 272563_._8_._peg_._1645.
- H2O + 1-octadecanoyl-sn-glycerol 3-phosphate <-> H+ + Glycerol-3-phosphate + ocdca in the cytosol. Lysophospholipase L1 (2-acylglycerophosphotidate, n-C18:0) (periplasm) (EC 3.1.1.5), encoded by (272563_._8_._peg_._1647 or 272563_._8_._peg_._618) or 272563_._8_._peg_._1645.
- Glycerol-3-phosphate + CDP-1,2-diisohexadecanoylglycerol <-> CMP + Diisohexadecanoylphosphatidylglycerophosphate in the cytosol. isohexadecanoyl-CDPdiacylglycerol:sn-glycerol-3-phosphate 3-phosphatidyltransferase (EC 2.7.8.5), encoded by 272563_._8_._peg_._1394.
- H2O + 2-hexadec-9-enoyl-sn-glycerol 3-phosphate <-> 2 H+ + Glycerol-3-phosphate + hexadecenoate in the cytosol. Lysophospholipase L2 (2-acylglycerophosphotidate, n-C16:1) (EC 3.1.1.5), encoded by (272563_._8_._peg_._1647 or 272563_._8_._peg_._618) or 272563_._8_._peg_._1645.
- Glycerol-3-phosphate + CDP-1,2-dioctadecanoylglycerol <-> CMP + Phosphatidylglycerophosphate dioctadecanoyl in the cytosol. Phosphatidylglycerol synthase (n-C18:0) (EC 2.7.8.5), encoded by 272563_._8_._peg_._1394.
- H2O + 2-hexadecanoyl-sn-glycerol 3-phosphate <-> 2 H+ + Glycerol-3-phosphate + Palmitate in the cytosol. Lysophospholipase L2 (2-acylglycerophosphotidate, n-C16:0) (EC 3.1.1.5), encoded by (272563_._8_._peg_._1647 or 272563_._8_._peg_._618) or 272563_._8_._peg_._1645.
- Glycerol-3-phosphate + CDP-1,2-ditetradec-7-enoylglycerol <-> CMP + Phosphatidylglycerophosphate ditetradec-7-enoyl in the cytosol. Phosphatidylglycerol synthase (n-C14:1) (EC 2.7.8.5), encoded by 272563_._8_._peg_._1394.
- H2O + 2-tetradecanoyl-sn-glycerol 3-phosphate <-> 2 H+ + Glycerol-3-phosphate + Myristic acid in the cytosol. Lysophospholipase L2 (2-acylglycerophosphotidate, n-C14:0) (EC 3.1.1.5), encoded by (272563_._8_._peg_._1647 or 272563_._8_._peg_._618) or 272563_._8_._peg_._1645.
- Glycerol-3-phosphate + CDP-1,2-dianteisoheptadecanoylglycerol <-> CMP + Dianteisoheptadecanoylphosphatidylglycerophosphate in the cytosol. anteisoheptadecanoyl-CDPdiacylglycerol:sn-glycerol-3-phosphate 3-phosphatidyltransferase (EC 2.7.8.5), encoded by 272563_._8_._peg_._1394.
- Glycerol-3-phosphate + CDP-1,2-ditetradecanoylglycerol <-> CMP + Phosphatidylglycerophosphate ditetradecanoyl in the cytosol. Phosphatidylglycerol synthase (n-C14:0) (EC 2.7.8.5), encoded by 272563_._8_._peg_._1394.
- Glycerol-3-phosphate + CDP-1,2-diisoheptadecanoylglycerol <-> CMP + Diisoheptadecanoylphosphatidylglycerophosphate in the cytosol. isoheptadecanoyl-CDPdiacylglycerol:sn-glycerol-3-phosphate 3-phosphatidyltransferase (EC 2.7.8.5), encoded by 272563_._8_._peg_._1394.
- H2O + 1-hexadec-9-enoyl-sn-glycerol 3-phosphate <-> 2 H+ + Glycerol-3-phosphate + hexadecenoate in the cytosol. Lysophospholipase L1 (2-acylglycerophosphotidate, n-C16:1) (periplasm) (EC 3.1.1.5), encoded by (272563_._8_._peg_._1647 or 272563_._8_._peg_._618) or 272563_._8_._peg_._1645.
- Glycerol-3-phosphate + CDP-1,2-diisotetradecanoylglycerol <-> CMP + Diisotetradecanoylphosphatidylglycerophosphate in the cytosol. isotetradecanoyl-CDPdiacylglycerol:sn-glycerol-3-phosphate 3-phosphatidyltransferase (EC 2.7.8.5), encoded by 272563_._8_._peg_._1394.
- H2O + 1-tetradecanoyl-sn-glycerol 3-phosphate <-> H+ + Glycerol-3-phosphate + Myristic acid in the cytosol. Lysophospholipase L1 (2-acylglycerophosphotidate, n-C14:0) (periplasm) (EC 3.1.1.5), encoded by (272563_._8_._peg_._1647 or 272563_._8_._peg_._618) or 272563_._8_._peg_._1645.
- Glycerol-3-phosphate + CDP-1,2-didodecanoylglycerol <-> CMP + Phosphatidylglycerophosphate didodecanoyl in the cytosol. Phosphatidylglycerol synthase (n-C12:0) (EC 2.7.8.5), encoded by 272563_._8_._peg_._1394.
- Glycerol-3-phosphate + CDP-1,2-dihexadec-9-enoylglycerol <-> CMP + Phosphatidylglycerophosphate dihexadec-9-enoyl in the cytosol. Phosphatidylglycerol synthase (n-C16:1) (EC 2.7.8.5), encoded by 272563_._8_._peg_._1394.
- H2O + 2-Acyl-sn-glycero-3-phosphoethanolamine tetradecanoyl <-> H+ + Glycerophosphoethanolamine + Myristic acid in the cytosol. Lysophospholipase L2 (2-acylglycerophosphoethanolamine, n-C14:0) (EC 3.1.1.5), encoded by (272563_._8_._peg_._1647 or 272563_._8_._peg_._618) or 272563_._8_._peg_._1645.
- H2O + 2-Acyl-sn-glycero-3-phosphoethanolamine octadec-11-enoyl <-> H+ + Glycerophosphoethanolamine + octadecenoate in the cytosol. Lysophospholipase L2 (2-acylglycerophosphoethanolamine, n-C18:1) (EC 3.1.1.5), encoded by (272563_._8_._peg_._1647 or 272563_._8_._peg_._618) or 272563_._8_._peg_._1645.
- H2O + 2-Acyl-sn-glycero-3-phosphoethanolamine (n-C18:0) <-> H+ + Glycerophosphoethanolamine + ocdca in the cytosol. Lysophospholipase L2 (2-acylglycerophosphoethanolamine, n-C18:0) (EC 3.1.1.5), encoded by (272563_._8_._peg_._1647 or 272563_._8_._peg_._618) or 272563_._8_._peg_._1645.
- H2O + 1-Acyl-sn-glycero-3-phosphoethanolamine tetradecanoyl <-> H+ + Glycerophosphoethanolamine + Myristic acid in the cytosol. Lysophospholipase L1 (2-acylglycerophosphoethanolamine, n-C14:0) (periplasm) (EC 3.1.1.5), encoded by (272563_._8_._peg_._1647 or 272563_._8_._peg_._618) or 272563_._8_._peg_._1645.
- H2O + 1-Acyl-sn-glycero-3-phosphoethanolamine dodecanoyl <-> H+ + Glycerophosphoethanolamine + ddca in the cytosol. Lysophospholipase L1 (2-acylglycerophosphoethanolamine, n-C12:0) (periplasm) (EC 3.1.1.5), encoded by (272563_._8_._peg_._1647 or 272563_._8_._peg_._618) or 272563_._8_._peg_._1645.
- H2O + 1-Acyl-sn-glycero-3-phosphoethanolamine hexadecanoyl <-> H+ + Palmitate + Glycerophosphoethanolamine in the cytosol. Lysophospholipase L1 (2-acylglycerophosphoethanolamine, n-C16:0) (periplasm) (EC 3.1.1.5), encoded by (272563_._8_._peg_._1647 or 272563_._8_._peg_._618) or 272563_._8_._peg_._1645.
- H2O + 1-Acyl-sn-glycero-3-phosphoglycerol hexadecanoyl <-> H+ + Palmitate + Glycerophosphoglycerol in the cytosol. Lysophospholipase L1 (2-acylglycerophosphoglycerol, n-C16:0) (periplasm) (EC 3.1.1.5), encoded by (272563_._8_._peg_._1647 or 272563_._8_._peg_._618) or 272563_._8_._peg_._1645.
- H2O + 2-Acyl-sn-glycero-3-phosphoglycerol hexadecanoyl <-> H+ + Palmitate + Glycerophosphoglycerol in the cytosol. Lysophospholipase L2 (2-acylglycerophosphoglycerol, n-C16:0) (EC 3.1.1.5), encoded by (272563_._8_._peg_._1647 or 272563_._8_._peg_._618) or 272563_._8_._peg_._1645.
- H2O + 1-Acyl-sn-glycero-3-phosphoglycerol hexadec-9-enoyl <-> H+ + Glycerophosphoglycerol + hexadecenoate in the cytosol. Lysophospholipase L1 (2-acylglycerophosphoglycerol, n-C16:1) (periplasm) (EC 3.1.1.5), encoded by (272563_._8_._peg_._1647 or 272563_._8_._peg_._618) or 272563_._8_._peg_._1645.
- H2O + 2-Acyl-sn-glycero-3-phosphoglycerol dodecanoyl <-> H+ + ddca + Glycerophosphoglycerol in the cytosol. Lysophospholipase L2 (2-acylglycerophosphoglycerol, n-C12:0) (EC 3.1.1.5), encoded by (272563_._8_._peg_._1647 or 272563_._8_._peg_._618) or 272563_._8_._peg_._1645.
- H2O + 1-Acyl-sn-glycero-3-phosphoglycerol dodecanoyl <-> H+ + ddca + Glycerophosphoglycerol in the cytosol. Lysophospholipase L1 (2-acylglycerophosphoglycerol, n-C12:0) (periplasm) (EC 3.1.1.5), encoded by (272563_._8_._peg_._1647 or 272563_._8_._peg_._618) or 272563_._8_._peg_._1645.
- H2O + 1-Acyl-sn-glycero-3-phosphoglycerol octadecanoyl <-> H+ + ocdca + Glycerophosphoglycerol in the cytosol. Lysophospholipase L1 (2-acylglycerophosphoglycerol, n-C18:0) (periplasm) (EC 3.1.1.5), encoded by (272563_._8_._peg_._1647 or 272563_._8_._peg_._618) or 272563_._8_._peg_._1645.
- H2O + 2-Acyl-sn-glycero-3-phosphoglycerol octadecanoyl <-> H+ + ocdca + Glycerophosphoglycerol in the cytosol. Lysophospholipase L2 (2-acylglycerophosphoglycerol, n-C18:0) (EC 3.1.1.5), encoded by (272563_._8_._peg_._1647 or 272563_._8_._peg_._618) or 272563_._8_._peg_._1645.
- H2O + 1-Acyl-sn-glycero-3-phosphoglycerol tetradec-7-enoyl <-> H+ + Glycerophosphoglycerol + tetradecenoate in the cytosol. Lysophospholipase L1 (2-acylglycerophosphoglycerol, n-C14:1) (periplasm) (EC 3.1.1.5), encoded by (272563_._8_._peg_._1647 or 272563_._8_._peg_._618) or 272563_._8_._peg_._1645.
- H2O + 2-Acyl-sn-glycero-3-phosphoglycerol tetradecanoyl <-> H+ + Glycerophosphoglycerol + Myristic acid in the cytosol. Lysophospholipase L2 (2-acylglycerophosphoglycerol, n-C14:0) (EC 3.1.1.5), encoded by (272563_._8_._peg_._1647 or 272563_._8_._peg_._618) or 272563_._8_._peg_._1645.
- H2O + 2-Acyl-sn-glycero-3-phosphoglycerol octadec-11-enoyl <-> H+ + Glycerophosphoglycerol + octadecenoate in the cytosol. Lysophospholipase L2 (2-acylglycerophosphoglycerol, n-C18:1) (EC 3.1.1.5), encoded by (272563_._8_._peg_._1647 or 272563_._8_._peg_._618) or 272563_._8_._peg_._1645.
- H2O + 1-Acyl-sn-glycero-3-phosphoglycerol tetradecanoyl <-> H+ + Glycerophosphoglycerol + Myristic acid in the cytosol. Lysophospholipase L1 (2-acylglycerophosphoglycerol, n-C14:0) (periplasm) (EC 3.1.1.5), encoded by (272563_._8_._peg_._1647 or 272563_._8_._peg_._618) or 272563_._8_._peg_._1645.
- H2O + 1-Acyl-sn-glycero-3-phosphoglycerol octadec-11-enoyl <-> H+ + Glycerophosphoglycerol + octadecenoate in the cytosol. Lysophospholipase L1 (2-acylglycerophosphoglycerol, n-C18:1) (periplasm) (EC 3.1.1.5), encoded by (272563_._8_._peg_._1647 or 272563_._8_._peg_._618) or 272563_._8_._peg_._1645.
- H2O + 2-Acyl-sn-glycero-3-phosphoglycerol hexadec-9-enoyl <-> H+ + Glycerophosphoglycerol + hexadecenoate in the cytosol. Lysophospholipase L2 (2-acylglycerophosphoglycerol, n-C16:1) (EC 3.1.1.5), encoded by (272563_._8_._peg_._1647 or 272563_._8_._peg_._618) or 272563_._8_._peg_._1645.
- ATP + CoA + hexadecenoate -> PPi + AMP + Hexadecenoyl-CoA in the cytosol. fatty-acid--CoA ligase (hexadecenoate), peroxisomal, encoded by 272563_._8_._peg_._3114.
- H2O + 2-Acyl-sn-glycero-3-phosphoethanolamine hexadec-9-enoyl <-> H+ + Glycerophosphoethanolamine + hexadecenoate in the cytosol. Lysophospholipase L2 (2-acylglycerophosphoethanolamine, n-C16:1) (EC 3.1.1.5), encoded by (272563_._8_._peg_._1647 or 272563_._8_._peg_._618) or 272563_._8_._peg_._1645.
- H2O + 1-Acyl-sn-glycero-3-phosphoethanolamine tetradec-7-enoyl <-> H+ + Glycerophosphoethanolamine + tetradecenoate in the cytosol. Lysophospholipase L1 (2-acylglycerophosphoethanolamine, n-C14:1) (periplasm) (EC 3.1.1.5), encoded by (272563_._8_._peg_._1647 or 272563_._8_._peg_._618) or 272563_._8_._peg_._1645.
- ATP + CoA + octadecenoate -> PPi + AMP + Octadecenoyl-CoA in the cytosol. fatty-acid--CoA ligase (octadecenoate), encoded by 272563_._8_._peg_._3114.
- UDP-glucose + 1,2-Dianteisopentadecanoyl-sn-glycerol <-> UDP + Monoglucosyl-1,2 dianteisopentadecanoylglycerol in the cytosol. anteisopentadecanoyl-UDP-glucosyltransferase (monoglucosyl), encoded by 272563_._8_._peg_._2852.
- UDP-glucose + Monoglucosyl-1,2 dianteisopentadecanoylglycerol <-> UDP + Diglucosyl-1,2 dianteisopentadecanoylglycerol in the cytosol. anteisopentadecanoyl-UDP-glucosyltransferase (diglucosyl), encoded by 272563_._8_._peg_._2852.
- H2O + Deoxylimonate <-> H+ + Deoxylimononic acid D-ring-lactone in the cytosol. Deoxylimonate A-ring-lactonohydrolase (EC 3.1.1.46), encoded by 272563_._8_._peg_._1647 or 272563_._8_._peg_._618.
- Malonyl-acyl-carrierprotein- + 13-methyl-tetra-decanoyl-ACP -> CO2 + ACP + 15-methyl-3-oxo-hexa-decanoyl-ACP in the cytosol. 13-methyl-tetra-decanoyl-ACP:malonyl-[acyl-carrier-protein] C-acyltransferase (decarboxylating) (EC 2.3.1.0), encoded by 272563_._8_._peg_._1238 and 272563_._8_._peg_._1243.
- CMP-N-acetylneuraminate + GT1a <-> CMP + H+ + GQ1 in the cytosol. rxn03463 (EC 2.4.99.8), encoded by 272563_._8_._peg_._1264.
- Neu5Ac + GT1b <-> H2O + GQ1 in the cytosol. Acylneuraminyl hydrolase (EC 3.2.1.18), encoded by 272563_._8_._peg_._409 or 272563_._8_._peg_._856.
- Malonyl-acyl-carrierprotein- + 11-methyl-dodecanoyl-ACP -> CO2 + ACP + 13-methyl-3-oxo-tetra-decanoyl-ACP in the cytosol. 11-methyl-dodecanoyl-ACP:malonyl-[acyl-carrier-protein] C-acyltransferase (decarboxylating) (EC 2.3.1.0), encoded by 272563_._8_._peg_._1238 and 272563_._8_._peg_._1243.
- ATP + Nucleoside phosphate -> ADP + NDP in the cytosol. ATP:nucleoside-phosphate phosphotransferase (EC 2.7.4.4), encoded by 272563_._8_._peg_._2713.
- ATP + 1,2-Diacyl-sn-glycerol ditetradec-7-enoyl -> ADP + 1,2-ditetradec-7-enoyl-sn-glycerol 3-phosphate in the cytosol. diacylglycerol kinase (n-C14:1) (EC 2.7.1.107), encoded by 272563_._8_._peg_._2559.
- CTP + 1,2-ditetradec-7-enoyl-sn-glycerol 3-phosphate <-> PPi + H+ + CDP-1,2-ditetradec-7-enoylglycerol in the cytosol. CDP-diacylglycerol synthetase (n-C14:1) (EC 2.7.7.41), encoded by 272563_._8_._peg_._2247.
- ATP + 1,2-Dianteisoheptadecanoyl-sn-glycerol -> ADP + 1,2-dianteisoheptadecanoyl-sn-glycerol 3-phosphate in the cytosol. anteisoheptadecanoyl-Diacylglycerol kinase (EC 2.7.1.107), encoded by 272563_._8_._peg_._2559.
- CTP + 1,2-dianteisoheptadecanoyl-sn-glycerol 3-phosphate <-> PPi + H+ + CDP-1,2-dianteisoheptadecanoylglycerol in the cytosol. anteisoheptadecanoyl-phosphatidate cytidylyltransferase (EC 2.7.7.41), encoded by 272563_._8_._peg_._2247.
- H2S2O3 + O-Acetyl-L-serine + trdrd -> Acetate + H+ + Sulfite + L-Cysteine + trdox in the cytosol. O3-acetyl-L-serine:thiosulfate 2-amino-2-carboxyethyltransferase (reducing, L-cysteine-forming) (EC 2.5.1.47, 2.5.1.49), encoded by 272563_._8_._peg_._1670.
- 3 H2O + H2S + 3 Oxidizedferredoxin <-> 6 H+ + Sulfite + 3 Reducedferredoxin in the cytosol. sulphite reductase (EC 1.8.7.1), encoded by 272563_._8_._peg_._2550.
- CO2 + Acetyl-CoA + H+ + Reducedferredoxin <-> CoA + Pyruvate + Oxidizedferredoxin in the cytosol. pyruvate ferredoxin oxidoreductase (EC 1.2.7.1), encoded by 272563_._8_._peg_._2806.
- TPP + ALCTT <-> Pyruvate + 2-Hydroxyethyl-ThPP in the cytosol. 2-Acetolactate pyruvate-lyase (carboxylating) (EC 2.2.1.6), encoded by 272563_._8_._peg_._1641.
- 2-Oxobutyrate + 2-Hydroxyethyl-ThPP <-> TPP + 2-Aceto-2-hydroxybutanoate in the cytosol. (S)-2-Aceto-2-hydroxybutanoate pyruvate-lyase (carboxylating) (EC 2.2.1.6), encoded by 272563_._8_._peg_._1641.
- CoA + 3-Methyl-2-oxobutanoate + 2 Oxidizedferredoxin -> CO2 + H+ + Isobutyryl-CoA + 2 Reducedferredoxin in the cytosol. 2-oxoisovalerate ferredoxin reductase, encoded by CD630_21990 and CD630_21991.
- ADP + Phosphate + H+ + Isobutyryl-CoA -> ATP + CoA + Isobutyrate in the cytosol. Phosphate butyryltransferase, encoded by CD630_01120.
- CoA + p-hydroxyphenylpyruvate + 2 Oxidizedferredoxin -> CO2 + 4-Hydroxyphenylacetyl-CoA + 2 Reducedferredoxin in the cytosol. indolepyruvate ferredoxin oxidoreductase (hydroxyphenylpyvurate), encoded by CD630_21990 and CD630_21991.
- ADP + Phosphate + 4-Hydroxyphenylacetyl-CoA -> ATP + CoA + 4-Hydroxyphenylacetate in the cytosol. Phosphate butyryltransferase, encoded by CD630_01120.
- CoA + PACT + Oxidizedferredoxin -> CO2 + H+ + Phenylacetyl-CoA + Reducedferredoxin in the cytosol. indolepyruvate ferredoxin oxidoreductase (phenylpyvurate), encoded by CD630_21990 and CD630_21991.
- ADP + Phosphate + H+ + Phenylacetyl-CoA -> ATP + CoA + PACT in the cytosol. Phosphate butyryltransferase, encoded by CD630_01120.